EMBL GEMs Staphylococcus lentus F1142: Anaplerotic Reactions
Organism: Staphylococcus lentus F1142
4 reactions and 4 genes.
The model file names no subsystems; reactions are grouped by the subsystem or pathway that their identifiers have in BiGG, VMH, KEGG or MetaCyc, so a group may be only a fragment of its pathway.

1. Malic enzyme (NAD), EC 1.1.1.39
   L-Malate + NAD+ → CO2 + NADH + Pyruvate  (cytosol)
   Genes: WP_026023712.1

2. Malic enzyme (NADP), EC 1.1.1.40
   L-Malate + NADP+ → CO2 + NADPH + Pyruvate  (cytosol)
   Genes: WP_026023712.1

3. Inorganic diphosphatase, EC 3.6.1.1
   H2O + Diphosphate → H+ + 2 Phosphate  (cytosol)
   Genes: ACNMOQ_RS05870 or WP_037539233.1

4. Phosphoenolpyruvate carboxykinase, EC 4.1.1.49
   ATP + Oxaloacetate → ADP + CO2 + Phosphoenolpyruvate  (cytosol)
   Genes: WP_017001132.1

Genes: WP_026023712.1, ACNMOQ_RS05870, WP_037539233.1, WP_017001132.1